A KEGG organism pathway
Organism: Achromobacter seleniivolatilans (Prokaryotes > Bacteria > Betaproteobacteria > Achromobacter) (part 6 of 9)
Projected from a reference pathway through KEGG orthologs, so not all of it need apply to this organism.

Reaction sequence 92 (genes listed for only part of it):
Step 2: Geranyl diphosphate + Isopentenyl diphosphate <=> trans,trans-Farnesyl diphosphate. Geranyl diphosphate + Isopentenyl diphosphate <=> Diphosphate + trans,trans-Farnesyl diphosphate (R02003, EC 2.5.1.10). Catalysed by farnesyl diphosphate synthase: RAS12_14055.
Step 3: trans,trans-Farnesyl diphosphate + Isopentenyl diphosphate <=> Geranylgeranyl diphosphate. Reaction R02061. No gene is listed for this step.

Reaction sequence 93 (genes listed for only part of it):
Step 1: alpha-D-Glucose <=> alpha-D-Glucose 6-phosphate. Reaction R01786 or R02189. No gene is listed for this step.
Step 2: alpha-D-Glucose 6-phosphate <=> D-Glucose 1-phosphate. D-Glucose 1-phosphate <=> alpha-D-Glucose 6-phosphate (R00959, EC 5.4.2.2). Catalysed by phosphomannomutase / phosphoglucomutase: RAS12_01285, RAS12_26425.
Step 3: D-Glucose 1-phosphate <=> UDP-glucose. UTP + D-Glucose 1-phosphate <=> Diphosphate + UDP-glucose (R00289, EC 2.7.7.9). Catalysed by UTP--glucose-1-phosphate uridylyltransferase: galU (RAS12_17065).

Reaction sequence 94 (genes listed for only part of it):
Step 1: D-Galactose <=> alpha-D-Galactose (R10619, EC 5.1.3.3). Catalysed by aldose 1-epimerase: RAS12_00805.
Step 2: alpha-D-Galactose <=> alpha-D-Galactose 1-phosphate. Reaction R01092. No gene is listed for this step.
Step 3: alpha-D-Galactose 1-phosphate + UDP-glucose <=> UDP-alpha-D-galactose + D-Glucose 1-phosphate. Reaction R00955. No gene is listed for this step.
Step 4: UDP-alpha-D-galactose <=> UDP-glucose. UDP-glucose <=> UDP-alpha-D-galactose (R00291, EC 5.1.3.2). Catalysed by UDP-glucose 4-epimerase: galE (RAS12_01295).

Reaction sequence 95 (genes listed for only part of it):
Step 1: UDP-N-acetyl-alpha-D-glucosamine <=> UDP-2-acetamido-2,6-dideoxy-beta-L-arabino-hexos-4-ulose. UDP-N-acetyl-alpha-D-glucosamine <=> UDP-2-acetamido-2,6-dideoxy-beta-L-arabino-hexos-4-ulose + H2O (R09697, EC 4.2.1.115). Catalysed by UDP-N-acetylglucosamine 4,6-dehydratase: RAS12_22565.
Step 2: UDP-2-acetamido-2,6-dideoxy-beta-L-arabino-hexos-4-ulose <=> UDP-2-acetamido-2,6-dideoxy-beta-L-lyxo-4-hexulose. Reaction R12553. No gene is listed for this step.
Step 3: UDP-2-acetamido-2,6-dideoxy-beta-L-lyxo-4-hexulose <=> UDP-2-acetamido-2,6-dideoxy-beta-L-talose. Reaction R12552. No gene is listed for this step.
Step 4: UDP-2-acetamido-2,6-dideoxy-beta-L-talose <=> UDP-N-acetyl-beta-L-fucosamine (R10676, EC 5.1.3.28). Catalysed by UDP-N-acetyl-L-fucosamine synthase: wecB (RAS12_22570).

Reaction sequence 96 (genes listed for only part of it):
Step 1: GMP <=> Guanosine. GMP + H2O <=> Guanosine + Orthophosphate (R01227, EC 3.1.3.5). Catalysed by 5'-nucleotidase: RAS12_25155; 5'/3'-nucleotidase: surE.
Step 2: Guanosine <=> Guanine. Guanosine + Orthophosphate <=> Guanine + alpha-D-Ribose 1-phosphate (R02147, EC 2.4.2.1). Catalysed by purine-nucleoside/S-methyl-5'-thioadenosine phosphorylase / adenosine deaminase: pgeF.
Step 3: Guanine <=> Xanthine. Reaction R01676. No gene is listed for this step.
Step 4: Xanthine <=> Urate. Reaction R02103 or R02107. No gene is listed for this step.

Reaction sequence 97 (genes listed for only part of it):
Step 1: Sedoheptulose 7-phosphate <=> D-glycero-alpha-D-manno-Heptose 7-phosphate (R09769, EC 5.3.1.28). Catalysed by D-sedoheptulose 7-phosphate isomerase: RAS12_23260.
Step 2: D-glycero-alpha-D-manno-Heptose 7-phosphate <=> D-glycero-alpha-D-manno-Heptose 1,7-bisphosphate. Reaction R09770. No gene is listed for this step.
Step 3: D-glycero-alpha-D-manno-Heptose 1,7-bisphosphate <=> D-glycero-alpha-D-manno-Heptose 1-phosphate. D-glycero-alpha-D-manno-Heptose 1,7-bisphosphate + H2O <=> D-glycero-alpha-D-manno-Heptose 1-phosphate + Orthophosphate (R09771, EC 3.1.3.83). Catalysed by D-glycero-D-manno-heptose 1,7-bisphosphate phosphatase: gmhB.
Step 4: D-glycero-alpha-D-manno-Heptose 1-phosphate <=> GDP-D-glycero-alpha-D-manno-heptose. Reaction R09772. No gene is listed for this step.

Reaction sequence 98 (genes listed for only part of it):
Step 1: S,S-Dimethyl-beta-propiothetin <=> 3-(Methylthio)propanoate. Reaction R10333. No gene is listed for this step.
Step 2: 3-(Methylthio)propanoate <=> 3-(Methylthio)propanoyl-CoA. ATP + 3-(Methylthio)propanoate + CoA <=> AMP + Diphosphate + 3-(Methylthio)propanoyl-CoA (R10820, EC 6.2.1.44). Catalysed by 3-(methylthio)propionyl---CoA ligase: RAS12_10945.
Step 3: 3-(Methylthio)propanoyl-CoA <=> 3-(Methylthio)acryloyl-CoA. 3-(Methylthio)propanoyl-CoA + Acceptor <=> 3-(Methylthio)acryloyl-CoA + Reduced acceptor (R11130, EC 1.3.99.41). Catalysed by 3-(methylsulfanyl)propanoyl-CoA dehydrogenase: RAS12_10950, RAS12_14445.
Step 4: 3-(Methylthio)acryloyl-CoA <=> Methanethiol + Acetaldehyde. Reaction R10936. No gene is listed for this step.

Further reactions:
(25R)-3alpha,7alpha,12alpha-Trihydroxy-5beta-cholestan-26-oyl-CoA <=> (25S)-3alpha,7alpha,12alpha-Trihydroxy-5beta-cholestan-26-oyl-CoA (R08734, EC 5.1.99.4). Catalysed by alpha-methylacyl-CoA racemase: RAS12_07355, RAS12_30035.
(25R)-3alpha,7alpha-Dihydroxy-5beta-cholestanoyl-CoA <=> (25S)-3alpha,7alpha-Dihydroxy-5beta-cholestanoyl-CoA (R08739, EC 5.1.99.4). Catalysed by alpha-methylacyl-CoA racemase: RAS12_07355, RAS12_30035.
3-Hydroxypropionyl-CoA <=> Propenoyl-CoA. 3-Hydroxypropionyl-CoA <=> Propenoyl-CoA + H2O (R03045, EC 4.2.1.17). Catalysed by enoyl-CoA hydratase: RAS12_19940; 3-hydroxyacyl-CoA dehydrogenase / enoyl-CoA hydratase / 3-hydroxybutyryl-CoA epimerase: RAS12_01175.
(3S)-Citramalyl-CoA <=> Acetyl-CoA + Pyruvate (R00237, EC 4.1.3.25). Catalysed by (S)-citramalyl-CoA lyase: RAS12_17555.
2-Hydroxymuconate semialdehyde <=> 2-Hydroxymuconate. 2-Hydroxymuconate semialdehyde + NAD+ + H2O <=> 2-Hydroxymuconate + NADH + H+ (R02762, EC 1.2.1.85). Catalysed by aminomuconate-semialdehyde/2-hydroxymuconate-6-semialdehyde dehydrogenase: RAS12_26790.
2-Hydroxymuconate <=> gamma-Oxalocrotonate (R03966, EC 5.3.2.6). Catalysed by 4-oxalocrotonate tautomerase: RAS12_04390, RAS12_14175, RAS12_30025.
2-Hydroxy-5-methyl-cis,cis-muconic semialdehyde <=> 2-Hydroxy-5-methyl-cis,cis-muconate. 2-Hydroxy-5-methyl-cis,cis-muconic semialdehyde + NAD+ + H2O <=> 2-Hydroxy-5-methyl-cis,cis-muconate + NADH + H+ (R05353, EC 1.2.1.85). Catalysed by aminomuconate-semialdehyde/2-hydroxymuconate-6-semialdehyde dehydrogenase: RAS12_26790.
2-Hydroxy-5-methyl-cis,cis-muconate <=> 2-Oxo-5-methyl-cis-muconate (R05389, EC 5.3.2.6). Catalysed by 4-oxalocrotonate tautomerase: RAS12_04390, RAS12_14175, RAS12_30025.
3-Oxo-OPC8-CoA <=> OPC6-CoA. OPC6-CoA + Acetyl-CoA <=> CoA + 3-Oxo-OPC8-CoA (R07891, EC 2.3.1.16). Catalysed by acetyl-CoA acyltransferase: RAS12_01160, RAS12_03430, RAS12_04705, RAS12_24545.
3-Oxo-OPC6-CoA <=> OPC4-CoA. OPC4-CoA + Acetyl-CoA <=> CoA + 3-Oxo-OPC6-CoA (R07895, EC 2.3.1.16). Catalysed by acetyl-CoA acyltransferase: RAS12_01160, RAS12_03430, RAS12_04705, RAS12_24545.
3-Oxo-OPC4-CoA <=> (+)-7-Isojasmonic acid CoA. (+)-7-Isojasmonic acid CoA + Acetyl-CoA <=> CoA + 3-Oxo-OPC4-CoA (R07899, EC 2.3.1.16). Catalysed by acetyl-CoA acyltransferase: RAS12_01160, RAS12_03430, RAS12_04705, RAS12_24545.
Acetoacetyl-CoA <=> (R)-3-Hydroxybutanoyl-CoA. (R)-3-Hydroxybutanoyl-CoA + NADP+ <=> Acetoacetyl-CoA + NADPH + H+ (R01977, EC 1.1.1.36). Catalysed by acetoacetyl-CoA reductase: phbB (RAS12_14755), RAS12_16045, phbB (RAS12_26135).
2-Oxoglutarate <=> L-Glutamate. L-Glutamate + NADP+ + H2O <=> 2-Oxoglutarate + Ammonia + NADPH + H+ (R00248, EC 1.4.1.13, 1.4.1.3, 1.4.1.4). Catalysed by glutamate dehydrogenase (NAD(P)+): RAS12_09180; glutamate dehydrogenase (NADP+): gdhA (RAS12_23145); glutamate synthase (NADPH) large chain: RAS12_20695; glutamate synthase (NADPH) small chain: RAS12_20700.
D-Erythrose 4-phosphate + Glycerone phosphate <=> Sedoheptulose 1,7-bisphosphate. Sedoheptulose 1,7-bisphosphate <=> Glycerone phosphate + D-Erythrose 4-phosphate (R01829, EC 4.1.2.13). Catalysed by fructose-bisphosphate aldolase, class II: fba.
Geranylgeranyl diphosphate <=> Prephytoene diphosphate. 2 Geranylgeranyl diphosphate <=> Diphosphate + Prephytoene diphosphate (R02065, EC 2.5.1.32). Catalysed by 15-cis-phytoene synthase: hpnD (RAS12_02550).
Prephytoene diphosphate <=> 15-cis-Phytoene. Prephytoene diphosphate <=> Diphosphate + 15-cis-Phytoene (R04218, EC 2.5.1.32). Catalysed by 15-cis-phytoene synthase: hpnD.
trans-Anhydromevalonate 5-phosphate <=> Isopentenyl phosphate. trans-Anhydromevalonate 5-phosphate <=> Isopentenyl phosphate + CO2 (R12895, EC 4.1.1.126). Catalysed by flavin prenyltransferase: RAS12_24895.
Phosphoenolpyruvate <=> Pyruvate. ATP + Pyruvate <=> ADP + Phosphoenolpyruvate (R00200, EC 2.7.1.40). Catalysed by pyruvate kinase: pyk (RAS12_17720).
(5S,6S)-6-Amino-5-hydroxycyclohexa-1,3-diene-1-carboxylate <=> (1R,6S)-6-Amino-5-oxocyclohex-2-ene-1-carboxylate (R09707, EC 5.3.3.17). Catalysed by trans-2,3-dihydro-3-hydroxyanthranilate isomerase: RAS12_11320.
D-Lysine <=> 6-Amino-2-oxohexanoate (R13034). Catalysed by D-lysine oxidase: RAS12_06400.
Delta1-Piperideine-2-carboxylate <=> L-Pipecolate. L-Pipecolate + NADP+ <=> Delta1-Piperideine-2-carboxylate + NADPH + H+ (R02203, EC 1.5.1.21). Catalysed by delta1-piperideine-2-carboxylate reductase: RAS12_00370.
L-2-Aminoadipate 6-semialdehyde <=> L-2-Aminoadipate (R13037). Catalysed by L-aminoadipate-semialdehyde dehydrogenase: RAS12_00230.
L-2-Aminoadipate <=> 2-Oxoadipate. L-2-Aminoadipate + 2-Oxoglutarate <=> 2-Oxoadipate + L-Glutamate (R01939, EC 2.6.1.39). Catalysed by 2-aminoadipate transaminase: RAS12_22440, RAS12_23425.
D-Glycerate <=> 2-Phospho-D-glycerate. D-Glycerate + ATP <=> 2-Phospho-D-glycerate + ADP (R08572, EC 2.7.1.165). Catalysed by glycerate 2-kinase: RAS12_17725.
D-Ribulose 1-phosphate <=> Glycerone phosphate. D-Ribulose 1-phosphate <=> Glycerone phosphate + Glycolaldehyde (R12696, EC 4.1.2.17). Catalysed by L-fuculose-phosphate aldolase: RAS12_00130.
Demethylmenaquinol <=> Menaquinol. Demethylmenaquinol + S-Adenosyl-L-methionine <=> Menaquinol + S-Adenosyl-L-homocysteine (R09736, EC 2.1.1.163). Catalysed by demethylmenaquinone methyltransferase / 2-methoxy-6-polyprenyl-1,4-benzoquinol methylase: ubiE.
UDP-glucose <=> UDP-glucuronate. UDP-glucose + H2O + 2 NAD+ <=> UDP-glucuronate + 2 NADH + 2 H+ (R00286, EC 1.1.1.22). Catalysed by UDPglucose 6-dehydrogenase: RAS12_20575.
D-Xylulose <=> D-Xylulose 5-phosphate. ATP + D-Xylulose <=> ADP + D-Xylulose 5-phosphate (R01639, EC 2.7.1.17). Catalysed by xylulokinase: RAS12_25430.
Cob(II)yrinate a,c diamide <=> Adenosyl cobyrinate a,c diamide. 2 ATP + 2 Cob(II)yrinate a,c diamide + [Reduced NADPH---hemoprotein reductase] <=> 2 Triphosphate + 2 Adenosyl cobyrinate a,c diamide + [Oxidized NADPH---hemoprotein reductase] (R12184, EC 2.5.1.17). Catalysed by cob(I)alamin adenosyltransferase: RAS12_22710.
trans-Cinnamate <=> cis-3-(3-Carboxyethenyl)-3,5-cyclohexadiene-1,2-diol. trans-Cinnamate + Oxygen + NADH + H+ <=> cis-3-(3-Carboxyethenyl)-3,5-cyclohexadiene-1,2-diol + NAD+ (R06783, EC 1.14.12.19). Catalysed by 3-phenylpropionate/trans-cinnamate dioxygenase ferredoxin reductase component: RAS12_25475.
trans-3-Hydroxycinnamate <=> trans-2,3-Dihydroxycinnamate. trans-3-Hydroxycinnamate + Oxygen + NADH + H+ <=> trans-2,3-Dihydroxycinnamate + H2O + NAD+ (R06787, EC 1.14.13.127). Catalysed by 3-(3-hydroxy-phenyl)propionate hydroxylase: RAS12_17760, RAS12_26510.
Coproporphyrin III <=> Fe-coproporphyrin III. Fe-coproporphyrin III + 2 H+ <=> Coproporphyrin III + Fe2+ (R11329, EC 4.99.1.9). Catalysed by protoporphyrin/coproporphyrin ferrochelatase: hemH.
Oxaloacetate <=> L-Aspartate. L-Aspartate + 2-Oxoglutarate <=> Oxaloacetate + L-Glutamate (R00355, EC 2.6.1.1). Catalysed by aspartate aminotransferase: RAS12_05220, RAS12_07935, RAS12_08385.
Pyruvate <=> L-Alanine. L-Alanine + 2-Oxoglutarate <=> Pyruvate + L-Glutamate (R00258, EC 2.6.1.2). Catalysed by alanine-synthesizing transaminase: RAS12_27025.
N-Acetyl-L-citrulline <=> L-Citrulline. N-Acetyl-L-citrulline + H2O <=> Acetate + L-Citrulline (R09107, EC 3.5.1.16). Catalysed by acetylornithine deacetylase: argE, RAS12_29015.
Anthraniloyl-CoA <=> 2-Methylquinolin-4-ol. Anthraniloyl-CoA + 2 Malonyl-CoA <=> 2-Methylquinolin-4-ol + 3 CO2 + 3 CoA (R12049, EC 2.3.1.-). Catalysed by acyl carrier protein: RAS12_11060, RAS12_11065, acpP (RAS12_15315).
Indoleglycerol phosphate <=> Indole. Indoleglycerol phosphate <=> Indole + D-Glyceraldehyde 3-phosphate (R02340, EC 4.2.1.20). Catalysed by tryptophan synthase alpha chain: trpA; tryptophan synthase beta chain: trpB.
Acetate <=> Acetyl-CoA. ATP + Acetate + CoA <=> AMP + Diphosphate + Acetyl-CoA (R00235, EC 6.2.1.1). Catalysed by acetyl-CoA synthetase: RAS12_10785, acs (RAS12_15180), RAS12_25870, acs (RAS12_29280).
L-Gulonate <=> L-Gulono-1,4-lactone. L-Gulono-1,4-lactone + H2O <=> L-Gulonate (R02933, EC 3.1.1.17). Catalysed by gluconolactonase: RAS12_07865.
5,10-Methylenetetrahydrofolate <=> 5-Methyltetrahydrofolate. 5-Methyltetrahydrofolate + NAD+ <=> 5,10-Methylenetetrahydrofolate + NADH + H+ (R07168, EC 1.5.1.54). Catalysed by methylenetetrahydrofolate reductase (NADH): RAS12_04345, metF (RAS12_22890).
Fumarate <=> Succinate. Fumarate + Coenzyme M + Coenzyme B <=> Succinate + Coenzyme M 7-mercaptoheptanoylthreonine-phosphate heterodisulfide (R10660, EC 1.3.4.1). Catalysed by fumarate reductase (CoM/CoB) subunit A: RAS12_07370.
Thiamin monophosphate <=> Thiamine. Thiamin monophosphate + H2O <=> Thiamine + Orthophosphate (R02135, EC 3.1.3.100). Catalysed by ribosome biogenesis GTPase / thiamine phosphate phosphatase: rsgA (RAS12_14375).
2-trans,6-trans-Farnesal <=> Farnesoic acid. 2-trans,6-trans-Farnesal + NAD+ + H2O <=> Farnesoic acid + NADH + H+ (R08146, EC 1.2.1.3). Catalysed by aldehyde dehydrogenase (NAD+): RAS12_10165, RAS12_25985.
Naphthalene <=> cis-1,2-Dihydronaphthalene-1,2-diol. Naphthalene + Oxygen + NADH + H+ <=> cis-1,2-Dihydronaphthalene-1,2-diol + NAD+ (R02968, EC 1.14.12.12). Catalysed by naphthalene 1,2-dioxygenase ferredoxin component: RAS12_17395.
Urate <=> 5-Hydroxyisourate. Urate + NADH + H+ + Oxygen <=> 5-Hydroxyisourate + NAD+ + H2O (R09514, EC 1.14.13.113). Catalysed by FAD-dependent urate hydroxylase: RAS12_04120.
(S)-Allantoin <=> Allantoate. (S)-Allantoin + H2O <=> Allantoate (R02425, EC 3.5.2.5). Catalysed by allantoinase: puuE (RAS12_14895).
L-Threonine <=> 2-Oxobutanoate. L-Threonine <=> 2-Oxobutanoate + Ammonia (R00996, EC 4.3.1.19). Catalysed by threonine dehydratase: ilvA (RAS12_08050), RAS12_16310, ilvA (RAS12_23400).
S-Adenosyl-L-homocysteine <=> S-Ribosyl-L-homocysteine. S-Adenosyl-L-homocysteine + H2O <=> S-Ribosyl-L-homocysteine + Adenine (R00194, EC 3.2.2.9). Catalysed by adenosylhomocysteine nucleosidase: RAS12_26025.
7,8-Dihydroneopterin 3'-triphosphate <=> 6-Pyruvoyltetrahydropterin. 7,8-Dihydroneopterin 3'-triphosphate <=> 6-Pyruvoyltetrahydropterin + Triphosphate (R04286, EC 4.2.3.12). Catalysed by 6-pyruvoyltetrahydropterin/6-carboxytetrahydropterin synthase: queD.
L-Serine <=> O-Acetyl-L-serine. L-Serine + Acetyl-CoA <=> O-Acetyl-L-serine + CoA (R00586, EC 2.3.1.30). Catalysed by serine O-acetyltransferase: epsC (RAS12_01300), epsC (RAS12_07285).
Ammonia <=> L-Glutamine. ATP + L-Glutamate + Ammonia <=> ADP + Orthophosphate + L-Glutamine (R00253, EC 6.3.1.2). Catalysed by glutamine synthetase: RAS12_21945.
(2R)-3-Sulfolactate <=> 3-Sulfopyruvate. (2R)-3-Sulfolactate + NAD+ <=> 3-Sulfopyruvate + NADH + H+ (R07136, EC 1.1.1.37). Catalysed by malate dehydrogenase: RAS12_14990.
L-Arginine <=> L-Ornithine + Urea. L-Arginine + H2O <=> L-Ornithine + Urea (R00551, EC 3.5.3.1). Catalysed by arginase: rocF (RAS12_06335).
Propanoyl-CoA <=> Propenoyl-CoA. Electron-transferring flavoprotein + Propanoyl-CoA <=> Reduced electron-transferring flavoprotein + Propenoyl-CoA (R04432, EC 1.3.8.1). Catalysed by butyryl-CoA dehydrogenase: RAS12_05515.
3-Oxopropanoate <=> Acetyl-CoA. 3-Oxopropanoate + CoA + NAD+ <=> Acetyl-CoA + CO2 + NADH + H+ (R00705, EC 1.2.1.18, 1.2.1.27). Catalysed by malonate-semialdehyde dehydrogenase (acetylating) / methylmalonate-semialdehyde dehydrogenase: RAS12_15215, RAS12_26335.
3-Oxopropanoate <=> Acetyl-CoA. 3-Oxopropanoate + CoA + NADP+ <=> Acetyl-CoA + CO2 + NADPH + H+ (R00706, EC 1.2.1.18). Catalysed by malonate-semialdehyde dehydrogenase (acetylating) / methylmalonate-semialdehyde dehydrogenase: RAS12_15215, RAS12_26335.
(Z)-3-Ureidoacrylate peracid <=> (Z)-3-Peroxyaminoacrylate. (Z)-3-Ureidoacrylate peracid + H2O <=> (Z)-3-Peroxyaminoacrylate + Carbamate (R09947, EC 3.5.1.110). Catalysed by ureidoacrylate peracid hydrolase: RAS12_18835.
L-Serine <=> Pyruvate. L-Serine <=> Pyruvate + Ammonia (R00220, EC 4.3.1.17, 4.3.1.19). Catalysed by L-serine dehydratase: RAS12_14135; threonine dehydratase: ilvA, RAS12_16310.
3-Aminopropanal <=> beta-Alanine. 3-Aminopropanal + NAD+ + H2O <=> beta-Alanine + NADH + H+ (R00904, EC 1.2.1.3). Catalysed by aldehyde dehydrogenase (NAD+): RAS12_10165, RAS12_25985.
8-Amino-7-(carboxyamino)nonanoate <=> Dethiobiotin. 8-Amino-7-(carboxyamino)nonanoate + ATP <=> Dethiobiotin + ADP + Orthophosphate (R12934, EC 6.3.3.3). Catalysed by dethiobiotin synthetase: bioD.
CDP-4-dehydro-6-deoxy-D-glucose <=> CDP-4-dehydro-3,6-dideoxy-D-glucose. CDP-4-dehydro-3,6-dideoxy-D-glucose + NAD+ + H2O <=> CDP-4-dehydro-6-deoxy-D-glucose + NADH + H+ (R03391, EC 1.17.1.1). Catalysed by CDP-4-dehydro-6-deoxyglucose reductase, E3: RAS12_12465, RAS12_19995.
CDP-4-dehydro-6-deoxy-D-glucose <=> CDP-4-dehydro-3,6-dideoxy-D-glucose. CDP-4-dehydro-3,6-dideoxy-D-glucose + NADP+ + H2O <=> CDP-4-dehydro-6-deoxy-D-glucose + NADPH + H+ (R03392, EC 1.17.1.1). Catalysed by CDP-4-dehydro-6-deoxyglucose reductase, E3: RAS12_12465, RAS12_19995.
L-Histidine <=> Hercynine. L-Histidine + 3 S-Adenosyl-L-methionine + H+ <=> Hercynine + 3 S-Adenosyl-L-homocysteine (R01169, EC 2.1.1.44). Catalysed by L-histidine Nalpha-methyltransferase: egtD (RAS12_13185).
1D-myo-Inositol 3-phosphate <=> myo-Inositol. 1D-myo-Inositol 3-phosphate + H2O <=> myo-Inositol + Orthophosphate (R01187, EC 3.1.3.25). Catalysed by myo-inositol-1(or 4)-monophosphatase: RAS12_00940, RAS12_17955.
N4-Acetylaminobutanal <=> 4-Acetamidobutanoate. N4-Acetylaminobutanal + NAD+ + H2O <=> 4-Acetamidobutanoate + NADH + H+ (R05050, EC 1.2.1.3). Catalysed by aldehyde dehydrogenase (NAD+): RAS12_10165, RAS12_25985.
(S)-Malate <=> Pyruvate + CO2. (S)-Malate + NADP+ <=> Pyruvate + CO2 + NADPH + H+ (R00216, EC 1.1.1.40). Catalysed by malate dehydrogenase (oxaloacetate-decarboxylating)(NADP+): RAS12_14920, RAS12_28050, RAS12_28750.
1-Acyl-sn-glycerol 3-phosphate <=> Phosphatidate. Phosphatidate + CoA <=> 1-Acyl-sn-glycerol 3-phosphate + Acyl-CoA (R02241, EC 2.3.1.51). Catalysed by 1-acyl-sn-glycerol-3-phosphate acyltransferase: RAS12_17685, RAS12_19040.
Prephenate <=> 3-(4-Hydroxyphenyl)pyruvate. Prephenate + NAD+ <=> 3-(4-Hydroxyphenyl)pyruvate + CO2 + NADH + H+ (R01728, EC 1.3.1.12). Catalysed by prephenate dehydrogenase: RAS12_14550.
Prephenate <=> L-Arogenate. Oxaloacetate + L-Arogenate <=> L-Aspartate + Prephenate (R01731, EC 2.6.1.57). Catalysed by aromatic-amino-acid transaminase: RAS12_00320, RAS12_03315.
L-Arogenate <=> L-Phenylalanine. L-Arogenate <=> L-Phenylalanine + H2O + CO2 (R00691, EC 4.2.1.51). Catalysed by chorismate mutase / prephenate dehydratase: pheA.
L-Glutamate 5-semialdehyde <=> L-Glutamate. L-Glutamate 5-semialdehyde + NADP+ + H2O <=> L-Glutamate + NADPH + H+ (R13148, EC 1.2.1.88). Catalysed by 1-pyrroline-5-carboxylate dehydrogenase: RAS12_24540; RHH-type transcriptional regulator, proline utilization regulon repressor / proline dehydrogenase / delta 1-pyrroline-5-carboxylate dehydrogenase: putA.
Betaine aldehyde <=> Betaine. Betaine aldehyde + NAD+ + H2O <=> Betaine + NADH + 2 H+ (R02565, EC 1.2.1.8). Catalysed by betaine-aldehyde dehydrogenase: RAS12_25845.
Betaine aldehyde <=> Betaine. Betaine aldehyde + NADP+ + H2O <=> Betaine + NADPH + 2 H+ (R02566, EC 1.2.1.8). Catalysed by betaine-aldehyde dehydrogenase: RAS12_25845.
Starch <=> D-Glucose 1-phosphate. Starch + Orthophosphate <=> Amylose + D-Glucose 1-phosphate (R02111, EC 2.4.1.1). Catalysed by 4-alpha-glucanotransferase: malQ (RAS12_07520).
D-Glucose 1-phosphate <=> D-Glucose 6-phosphate (R08639, EC 5.4.2.2). Catalysed by phosphomannomutase / phosphoglucomutase: RAS12_01285, RAS12_26425.
D-Arginine <=> 5-Guanidino-2-oxopentanoate. D-Arginine + Acceptor + H2O <=> 5-Guanidino-2-oxopentanoate + Ammonia + Reduced acceptor (R11018, EC 1.4.99.6). Catalysed by D-arginine dehydrogenase: RAS12_03740, RAS12_20190.
Thiosulfate <=> Tetrathionate. 2 Thiosulfate + 2 Ferricytochrome c <=> Tetrathionate + 2 Ferrocytochrome c (R00029, EC 1.8.2.2). Catalysed by thiosulfate dehydrogenase: RAS12_05990, RAS12_26090.
UDP-N-acetyl-alpha-D-glucosamine <=> UDP-N-acetyl-D-mannosamine (R00420, EC 5.1.3.14). Catalysed by UDP-N-acetylglucosamine 2-epimerase (non-hydrolysing): wecB (RAS12_14605).
Hexadecanoic acid <=> Palmitoyl-CoA. ATP + Hexadecanoic acid + CoA <=> AMP + Palmitoyl-CoA + Diphosphate (R01280, EC 6.2.1.3). Catalysed by long-chain-fatty-acid---CoA ligase: RAS12_01145, RAS12_01535, RAS12_03425, RAS12_17600, RAS12_17960, RAS12_23085.
Ubiquinone + NADH + H+ => Ubiquinol + NAD+. Ubiquinone + NADH + H+ + 4 H+ <=> Ubiquinol + NAD+ + 4 H+ (R11945, EC 7.1.1.2). Catalysed by NADH-quinone oxidoreductase subunit E: nuoE (RAS12_15700); NADH-quinone oxidoreductase subunit F: nuoF (RAS12_15695); NADH-quinone oxidoreductase subunit G: nuoG (RAS12_15690); NADH-quinone oxidoreductase subunit H: nuoH (RAS12_15685); NADH-quinone oxidoreductase subunit I: nuoI (RAS12_15680); NADH-quinone oxidoreductase subunit J: RAS12_15675; NADH-quinone oxidoreductase subunit K: nuoK (RAS12_15670); NADH-quinone oxidoreductase subunit L: nuoL (RAS12_15665); NADH-quinone oxidoreductase subunit M: RAS12_15660; NADH-quinone oxidoreductase subunit N: nuoN (RAS12_15655).
D-Ribose 5-phosphate <=> 5-Phospho-alpha-D-ribose 1-diphosphate. ATP + D-Ribose 5-phosphate <=> AMP + 5-Phospho-alpha-D-ribose 1-diphosphate (R01049, EC 2.7.6.1). Catalysed by ribose-phosphate pyrophosphokinase: RAS12_26545.
Salicylate <=> 2,5-Dihydroxybenzoate. Salicylate + NADH + Oxygen + H+ <=> 2,5-Dihydroxybenzoate + NAD+ + H2O (R07709, EC 1.14.13.172). Catalysed by naphthalene 1,2-dioxygenase ferredoxin component: RAS12_17395; salicylate 5-hydroxylase large subunit: RAS12_17385; salicylate 5-hydroxylase small subunit: RAS12_17390.
Salicylate <=> 2,5-Dihydroxybenzoate. Salicylate + NADPH + Oxygen + H+ <=> 2,5-Dihydroxybenzoate + NADP+ + H2O (R07710, EC 1.14.13.172). Catalysed by naphthalene 1,2-dioxygenase ferredoxin component: RAS12_17395; salicylate 5-hydroxylase large subunit: RAS12_17385; salicylate 5-hydroxylase small subunit: RAS12_17390.
2-Oxoadipate <=> Glutaryl-CoA. 2-Oxoadipate + CoA + NAD+ <=> Glutaryl-CoA + CO2 + NADH + H+ (R01933, EC 1.2.1.-). Catalysed by dihydrolipoyl dehydrogenase: RAS12_05780, lpdA; 2-oxoglutarate dehydrogenase E2 component (dihydrolipoamide succinyltransferase): odhB.
6-Deoxy-6-sulfo-D-fructose <=> 6-Deoxy-6-sulfo-D-fructose 1-phosphate. ATP + 6-Deoxy-6-sulfo-D-fructose <=> ADP + 6-Deoxy-6-sulfo-D-fructose 1-phosphate (R10970, EC 2.7.1.184). Catalysed by sulfofructose kinase: RAS12_17550.
Malonyl-[acyl-carrier protein] + Hexadecanoyl-[acp] <=> 3-Oxostearoyl-[acp]. Hexadecanoyl-[acp] + Malonyl-[acyl-carrier protein] <=> 3-Oxostearoyl-[acp] + Acyl-carrier protein + CO2 (R07762, EC 2.3.1.179, 2.3.1.41). Catalysed by 3-oxoacyl-[acyl-carrier-protein] synthase I: RAS12_11115; 3-oxoacyl-[acyl-carrier-protein] synthase II: RAS12_11130, fabF.
3-Oxostearoyl-[acp] <=> (3R)-3-Hydroxyoctadecanoyl-[acyl-carrier protein]. 3-Oxostearoyl-[acp] + NADPH + H+ <=> (3R)-3-Hydroxyoctadecanoyl-[acyl-carrier protein] + NADP+ (R07763, EC 1.1.1.100). Catalysed by 3-oxoacyl-[acyl-carrier protein] reductase: RAS12_00355, RAS12_02565, RAS12_10235, RAS12_10465, fabG, RAS12_17810, RAS12_18005, RAS12_24725, RAS12_24825, RAS12_25025, RAS12_25140, RAS12_25990, RAS12_27865, RAS12_29675, RAS12_30065.
(3R)-3-Hydroxyoctadecanoyl-[acyl-carrier protein] <=> (2E)-Octadecenoyl-[acp]. (3R)-3-Hydroxyoctadecanoyl-[acyl-carrier protein] <=> (2E)-Octadecenoyl-[acp] + H2O (R07764, EC 2.3.1.-, 4.2.1.-). Catalysed by 3-hydroxyacyl-[acyl-carrier-protein] dehydratase: fabZ.
(2E)-Octadecenoyl-[acp] <=> Octadecanoyl-[acyl-carrier protein]. (2E)-Octadecenoyl-[acp] + NADH + H+ <=> Octadecanoyl-[acyl-carrier protein] + NAD+ (R07765, EC 1.3.1.9). Catalysed by enoyl-[acyl-carrier protein] reductase I: fabI; enoyl-[acyl-carrier protein] reductase II: RAS12_29270.
Octanoic acid <=> [Lipoyl-carrier protein E2]-N6-octanoyl-L-lysine. ATP + Octanoic acid + Lipoyl-carrier protein E2 <=> [Lipoyl-carrier protein E2]-N6-octanoyl-L-lysine + AMP + Diphosphate (R12429, EC 6.3.1.20). Catalysed by lipoate---protein ligase: RAS12_09160.
Retinol <=> Retinal. Retinol + NAD+ <=> Retinal + NADH + H+ (R02124, EC 1.1.1.1). Catalysed by S-(hydroxymethyl)glutathione dehydrogenase / alcohol dehydrogenase: RAS12_20145; alcohol dehydrogenase, propanol-preferring: RAS12_06320, adhP (RAS12_29215).
CoA <=> Acyl-carrier protein. CoA + Apo-[acyl-carrier protein] <=> Adenosine 3',5'-bisphosphate + Acyl-carrier protein (R01625, EC 2.7.8.7). Catalysed by holo-[acyl-carrier protein] synthase: acpS (RAS12_01805).
Acetyl-CoA <=> Malonyl-CoA. Malonyl-CoA <=> Acetyl-CoA + CO2 (R00233, EC 4.1.1.9). Catalysed by malonyl-CoA decarboxylase: RAS12_01635.
Acetoacetyl-CoA <=> (S)-3-Hydroxybutanoyl-CoA. (S)-3-Hydroxybutanoyl-CoA + NADP+ <=> Acetoacetyl-CoA + NADPH + H+ (R01976, EC 1.1.1.157). Catalysed by 3-hydroxybutyryl-CoA dehydrogenase: RAS12_10520, RAS12_19760, RAS12_25035.
(S)-3-Hydroxybutanoyl-CoA <=> (R)-3-Hydroxybutanoyl-CoA (R03276, EC 5.1.2.3). Catalysed by 3-hydroxyacyl-CoA dehydrogenase / enoyl-CoA hydratase / 3-hydroxybutyryl-CoA epimerase: RAS12_01175.
(R)-3-Hydroxybutanoyl-CoA <=> Poly-beta-hydroxybutyrate. n (R)-3-Hydroxybutanoyl-CoA <=> Poly-beta-hydroxybutyrate + n CoA (R04254, EC 2.3.1.304). Catalysed by poly[(R)-3-hydroxyalkanoate] polymerase subunit PhaC: phaC (RAS12_14760).
Poly-beta-hydroxybutyrate <=> (R)-3-((R)-3-Hydroxybutanoyloxy)butanoate. Poly-beta-hydroxybutyrate + H2O <=> Poly[(R)-3-hydroxybutanoate]x + (R)-3-((R)-3-Hydroxybutanoyloxy)butanoate (R05118, EC 3.1.1.75). Catalysed by poly(3-hydroxybutyrate) depolymerase: phaZ (RAS12_15455).
Crotonoyl-CoA <=> Butanoyl-CoA. Butanoyl-CoA + NAD+ <=> Crotonoyl-CoA + NADH + H+ (R01171, EC 1.3.1.44). Catalysed by enoyl-[acyl-carrier protein] reductase / trans-2-enoyl-CoA reductase (NAD+): RAS12_05845.
3-Oxopropanoate <=> beta-Alanine. L-Alanine + 3-Oxopropanoate <=> Pyruvate + beta-Alanine (R00907, EC 2.6.1.18). Catalysed by beta-alanine--pyruvate transaminase: RAS12_26340.
3-Oxopropanoate <=> beta-Alanine. beta-Alanine + 2-Oxoglutarate <=> 3-Oxopropanoate + L-Glutamate (R00908, EC 2.6.1.19). Catalysed by 4-aminobutyrate aminotransferase: RAS12_01320; 4-aminobutyrate aminotransferase / (S)-3-amino-2-methylpropionate transaminase / 5-aminovalerate transaminase: RAS12_07080.
Propanoyl-CoA <=> Propanoyl phosphate. Propanoyl-CoA + Orthophosphate <=> Propanoyl phosphate + CoA (R00921, EC 2.3.1.8). Catalysed by phosphate acetyltransferase: RAS12_28805.
Methylmalonate <=> (R)-Methylmalonyl-CoA. Methylmalonate + CoA + ATP <=> (R)-Methylmalonyl-CoA + AMP + Diphosphate (R03383, EC 6.2.1.-). Catalysed by malonyl-CoA/methylmalonyl-CoA synthetase: RAS12_01645.
Propanoyl-CoA <=> 2-Methylacetoacetyl-CoA. Propanoyl-CoA + Acetyl-CoA <=> CoA + 2-Methylacetoacetyl-CoA (R00927, EC 2.3.1.16). Catalysed by acetyl-CoA acyltransferase: RAS12_01160, RAS12_03430, RAS12_04705, RAS12_24545.
Propanoyl-CoA <=> Enzyme N6-(S-propyldihydrolipoyl)lysine. Propanoyl-CoA + Enzyme N6-(dihydrolipoyl)lysine <=> CoA + Enzyme N6-(S-propyldihydrolipoyl)lysine (R10998, EC 2.3.1.168). Catalysed by 2-oxoisovalerate dehydrogenase E2 component (dihydrolipoyl transacylase): RAS12_10115.
2,5-Dichloro-4-oxohex-2-enedioate <=> 2,5-Dichloro-carboxymethylenebut-2-en-4-olide. 2,5-Dichloro-carboxymethylenebut-2-en-4-olide + H2O <=> 2,5-Dichloro-4-oxohex-2-enedioate (R06835, EC 3.1.1.45). Catalysed by carboxymethylenebutenolidase: RAS12_14145, RAS12_19115, RAS12_28545.
L-Glutamate <=> L-Glutamine. L-Glutamine + H2O <=> L-Glutamate + Ammonia (R00256, EC 3.5.1.2, 6.3.5.5). Catalysed by glutaminase: glsA (RAS12_18620); carbamoyl-phosphate synthase large subunit: carB; carbamoyl-phosphate synthase small subunit: carA.
L-Glutamate <=> D-Glutamate (R00260, EC 5.1.1.3). Catalysed by glutamate racemase: murI (RAS12_28440).
2-Oxoglutarate <=> L-Glutamate. 2 L-Glutamate + NADP+ <=> L-Glutamine + 2-Oxoglutarate + NADPH + H+ (R00114, EC 1.4.1.13). Catalysed by glutamate synthase (NADPH) large chain: RAS12_20695; glutamate synthase (NADPH) small chain: RAS12_20700.
L-Glutamate <=> (S)-1-Pyrroline-5-carboxylate. (S)-1-Pyrroline-5-carboxylate + NAD+ + 2 H2O <=> L-Glutamate + NADH + H+ (R00707, EC 1.2.1.88). Catalysed by 1-pyrroline-5-carboxylate dehydrogenase: RAS12_24540; RHH-type transcriptional regulator, proline utilization regulon repressor / proline dehydrogenase / delta 1-pyrroline-5-carboxylate dehydrogenase: putA.
2-Oxoglutarate <=> L-Glutamate. L-Glutamate + NAD+ + H2O <=> 2-Oxoglutarate + Ammonia + NADH + H+ (R00243, EC 1.4.1.3). Catalysed by glutamate dehydrogenase (NAD(P)+): RAS12_09180.
2-Hydroxy-3-oxopropanoate <=> 2-Dehydro-3-deoxy-D-glucarate. 2-Hydroxy-3-oxopropanoate + Pyruvate <=> 2-Dehydro-3-deoxy-D-glucarate (R03277, EC 4.1.2.20). Catalysed by 2-dehydro-3-deoxyglucarate aldolase: garL (RAS12_02670).

The pathway described above: Metabolic pathways - Achromobacter seleniivolatilans
KEGG pathway asel01100
